One subsystem of BT (cumbof/muODE), a genome-scale metabolic model of an organism or community that the file does not name: 3 reactions and 1 gene.

1. L-Leucine:2-oxoglutarate aminotransferase, EC 2.6.1.42
   2-Oxoglutarate + L-Leucine <-> L-Glutamate + 4MOP  (cytosol)
   Genes: CP092641_1_1786

2. L-Valine:2-oxoglutarate aminotransferase, EC 2.6.1.42
   2-Oxoglutarate + L-Valine <-> L-Glutamate + 3-Methyl-2-oxobutanoate  (cytosol)
   Genes: CP092641_1_1786

3. L-Isoleucine:2-oxoglutarate aminotransferase, EC 2.6.1.42
   2-Oxoglutarate + L-Isoleucine <-> L-Glutamate + 3MOP  (cytosol)
   Genes: CP092641_1_1786

Subsystem: L-valine degradation III (oxidative Stickland reaction)